Pentose and glucuronate interconversions in Mycobacterium tuberculosis H37Rv
Subsystem of Path2Models BMID000000142653, a genome-scale metabolic model of Mycobacterium tuberculosis H37Rv. It holds 4 reactions and 4 genes.
The model assigns no subsystems; reactions are grouped by the KEGG pathway of their KEGG reaction, so a group may be only a fragment of its pathway. Arrows are two-way because the pipeline did not curate directions.

reaction | equation | compartment | EC | gene rule | PMID
MNXR4653_i: D-Ribulose-5-phosphate 3-epimerase | D-xylulose 5-phosphate(2-) <-> D-ribulose 5-phosphate(2-) | intracellular | 5.1.3.1 | RVBD_1408 | -
MNXR35620_i: ATP:D-xylulose 5-phosphotransferase | H(+) + D-xylulose 5-phosphate(2-) + ADP <-> ATP + D-Xylulose | intracellular | 2.7.1.17 | RVBD_0729 | -
MNXR37123_i: UTP:alpha-D-glucose-1-phosphate uridylyltransferase | H(+) + diphosphate(3-) + UDP-D-glucose(2-) <-> H(+) + UTP (3-) + alpha-D-glucose 1-phosphate(2-) | intracellular | 2.7.7.9 | RVBD_0993 | -
MNXR24865_i: UDP-glucose:NAD+ 6-oxidoreductase | H2O + UDP-D-glucose(2-) + 2 NAD(+) <-> 3 H(+) + 2 NADH(2-) + UDP-alpha-D-glucuronate(3-) | intracellular | 1.1.1.22 | RVBD_0322 | -